6-hydroxymethyl-dihydropterin diphosphate biosynthesis I in Turicimonas muris
Subsystem of YL45 (AGStecher/OMM12-Resource), a genome-scale metabolic model of Turicimonas muris. It holds 6 reactions and 1 gene.

1. GTP 7,8-8,9-dihydrolase, EC 3.5.4.16
   H2O + GTP -> 2 H+ + Formate + 7,8-Dihydroneopterin 3'-triphosphate  (cytosol)
   Genes: QQQ95758_1

2. formamidopyrimidine nucleoside triphosphate amidohydrolase, EC 3.5.4.16
   H2O + Formamidopyrimidine nucleoside triphosphate <-> H+ + Formate + 2,5-Diaminopyrimidine nucleoside triphosphate  (cytosol)
   Genes: QQQ95758_1

3. 2,5-Diaminopyrimidine nucleoside triphosphate mutase, EC 3.5.4.16
   2,5-Diaminopyrimidine nucleoside triphosphate <-> 2,5-Diamino-6-(5'-triphosphoryl-3',4'-trihydroxy-2'-oxopentyl)- amino-4-oxopyrimidine  (cytosol)
   Genes: QQQ95758_1

4. 2-Amino-4-hydroxy-6-(erythro-1,2,3-trihydroxypropyl) dihydropteridine triphosphate hydrolase, EC 3.5.4.16
   2,5-Diamino-6-(5'-triphosphoryl-3',4'-trihydroxy-2'-oxopentyl)- amino-4-oxopyrimidine -> H2O + 7,8-Dihydroneopterin 3'-triphosphate  (cytosol)
   Genes: QQQ95758_1

5. GTP 8,9-hydrolase, EC 3.5.4.16
   H2O + GTP -> H+ + Formamidopyrimidine nucleoside triphosphate  (cytosol)
   Genes: QQQ95758_1

6. 2-amino-4-hydroxy-6-(D-erythro-1,2,3-trihydroxypropyl)-7,8-dihydropteridine glycolaldehyde-lyase, EC 4.1.2.25
   Dihydroneopterin -> 6-hydroxymethyl dihydropterin + Glycolaldehyde  (cytosol)